# Carbon metabolism - Streptomyces rochei
KEGG pathway srj01200
Organism: Streptomyces rochei (Prokaryotes > Bacteria > Actinomycetota > Streptomyces)
Projected from a reference pathway through KEGG orthologs, so not all of it need apply to this organism.
Class: Pathway map

Pentose phosphate pathway (Pentose phosphate cycle) (module M00004, complete in this genome):
1) beta-D-Glucose 6-phosphate => D-Glucono-1,5-lactone 6-phosphate. beta-D-Glucose 6-phosphate + NADP+ <=> D-Glucono-1,5-lactone 6-phosphate + NADPH + H+ (R02736, EC 1.1.1.363, 1.1.1.49). Catalysed by glucose-6-phosphate 1-dehydrogenase: SRO_0538, SRO_1275, SRO_5543. Alternatively: beta-D-Glucose 6-phosphate + NAD+ <=> D-Glucono-1,5-lactone 6-phosphate + NADH + H+ (R10907, EC 1.1.1.363). Catalysed by glucose-6-phosphate 1-dehydrogenase: SRO_0538, SRO_1275, SRO_5543.
2) D-Glucono-1,5-lactone 6-phosphate => 6-Phospho-D-gluconate. D-Glucono-1,5-lactone 6-phosphate + H2O <=> 6-Phospho-D-gluconate (R02035, EC 3.1.1.31). Catalysed by 6-phosphogluconolactonase: SRO_5541; 6-phosphogluconolactonase: SRO_0771.
3) 6-Phospho-D-gluconate => D-Ribulose 5-phosphate. 6-Phospho-D-gluconate + NADP+ <=> D-Ribulose 5-phosphate + CO2 + NADPH + H+ (R01528, EC 1.1.1.44). Catalysed by 6-phosphogluconate dehydrogenase: SRO_0933, SRO_1278, SRO_3674. Alternatively: 6-Phospho-D-gluconate + NAD+ <=> D-Ribulose 5-phosphate + CO2 + NADH + H+ (R10221, EC 1.1.1.343). Catalysed by 6-phosphogluconate dehydrogenase: SRO_0933, SRO_1278, SRO_3674.
4) D-Ribulose 5-phosphate <=> D-Xylulose 5-phosphate (R01529, EC 5.1.3.1). Catalysed by ribulose-phosphate 3-epimerase: SRO_6007.
5) From the product of step 3: D-Ribulose 5-phosphate <=> D-Ribose 5-phosphate. D-Ribose 5-phosphate <=> D-Ribulose 5-phosphate (R01056, EC 5.3.1.6). Catalysed by ribose 5-phosphate isomerase B: SRO_4829.
6) D-Ribose 5-phosphate + D-Xylulose 5-phosphate <=> Sedoheptulose 7-phosphate + D-Glyceraldehyde 3-phosphate. Sedoheptulose 7-phosphate + D-Glyceraldehyde 3-phosphate <=> D-Ribose 5-phosphate + D-Xylulose 5-phosphate (R01641, EC 2.2.1.1). Catalysed by transketolase: SRO_1162, SRO_1163, SRO_1273, SRO_1401, SRO_5545.
7) Sedoheptulose 7-phosphate + D-Glyceraldehyde 3-phosphate <=> D-Erythrose 4-phosphate + D-Fructose 6-phosphate (R08575, EC 2.2.1.2). Catalysed by transaldolase: SRO_1274, SRO_5544.
8) D-Erythrose 4-phosphate + D-Xylulose 5-phosphate <=> D-Fructose 6-phosphate + D-Glyceraldehyde 3-phosphate. D-Fructose 6-phosphate + D-Glyceraldehyde 3-phosphate <=> D-Erythrose 4-phosphate + D-Xylulose 5-phosphate (R01067, EC 2.2.1.1). Catalysed by transketolase: SRO_1162, SRO_1163, SRO_1273, SRO_1401, SRO_5545.
9) D-Fructose 6-phosphate <=> alpha-D-Glucose 6-phosphate. alpha-D-Glucose 6-phosphate <=> D-Fructose 6-phosphate (R13199, EC 5.3.1.9). Catalysed by glucose-6-phosphate isomerase: SRO_1277, SRO_5539.
10) alpha-D-Glucose 6-phosphate <=> beta-D-Glucose 6-phosphate (R02739, EC 5.3.1.9). Catalysed by glucose-6-phosphate isomerase: SRO_1277, SRO_5539.

Glycolysis (Embden-Meyerhof pathway), glucose => pyruvate (module M00001, complete in this genome):
1) alpha-D-Glucose => alpha-D-Glucose 6-phosphate. ATP + alpha-D-Glucose <=> ADP + alpha-D-Glucose 6-phosphate (R01786, EC 2.7.1.2). Catalysed by glucokinase: SRO_1529, SRO_4064, SRO_5334, SRO_6473. Alternatively: Polyphosphate + alpha-D-Glucose <=> Polyphosphate + alpha-D-Glucose 6-phosphate (R02189, EC 2.7.1.63). Catalysed by polyphosphate glucokinase: SRO_2734.
2) alpha-D-Glucose 6-phosphate <=> D-Fructose 6-phosphate. Reaction R13199 (SRO_1277, SRO_5539), as in step 9 of module M00004.
3) D-Fructose 6-phosphate => D-Fructose 1,6-bisphosphate. ATP + D-Fructose 6-phosphate <=> ADP + D-Fructose 1,6-bisphosphate (R00756, EC 2.7.1.11). Catalysed by ATP-dependent phosphofructokinase / diphosphate-dependent phosphofructokinase: SRO_2416, SRO_5341, SRO_6243.
4) D-Fructose 1,6-bisphosphate <=> Glycerone phosphate + D-Glyceraldehyde 3-phosphate (R01068, EC 4.1.2.13). Catalysed by fructose-bisphosphate aldolase, class II: SRO_3477, SRO_6501.
5) Glycerone phosphate <=> D-Glyceraldehyde 3-phosphate. D-Glyceraldehyde 3-phosphate <=> Glycerone phosphate (R01015, EC 5.3.1.1). Catalysed by triosephosphate isomerase (TIM): SRO_5535.
6) D-Glyceraldehyde 3-phosphate <=> 3-Phospho-D-glyceroyl phosphate. D-Glyceraldehyde 3-phosphate + Orthophosphate + NAD+ <=> 3-Phospho-D-glyceroyl phosphate + NADH + H+ (R01061, EC 1.2.1.12). Catalysed by glyceraldehyde 3-phosphate dehydrogenase (phosphorylating): SRO_5533, SRO_6792, SRO_7110.
7) 3-Phospho-D-glyceroyl phosphate <=> 3-Phospho-D-glycerate. ATP + 3-Phospho-D-glycerate <=> ADP + 3-Phospho-D-glyceroyl phosphate (R01512, EC 2.7.2.3). Catalysed by phosphoglycerate kinase: SRO_5534.
8) 3-Phospho-D-glycerate <=> 2-Phospho-D-glycerate. 2-Phospho-D-glycerate <=> 3-Phospho-D-glycerate (R01518, EC 5.4.2.11). Catalysed by 2,3-bisphosphoglycerate-dependent phosphoglycerate mutase: SRO_4009.
9) 2-Phospho-D-glycerate <=> Phosphoenolpyruvate. 2-Phospho-D-glycerate <=> Phosphoenolpyruvate + H2O (R00658, EC 4.2.1.11). Catalysed by enolase 1/2/3: SRO_4381.
10) Phosphoenolpyruvate => Pyruvate. ATP + Pyruvate <=> ADP + Phosphoenolpyruvate (R00200, EC 2.7.1.40). Catalysed by pyruvate kinase: SRO_2419, SRO_5465.

Citrate cycle (TCA cycle, Krebs cycle) (module M00009, complete in this genome):
1) Acetyl-CoA + Oxaloacetate <=> Citrate. Citrate + CoA <=> Acetyl-CoA + H2O + Oxaloacetate (R00351, EC 2.3.3.1, 2.3.3.5). Catalysed by citrate synthase: SRO_0441, SRO_0446, SRO_1016, SRO_1993, SRO_1994, SRO_4140, SRO_4737.
2) Citrate => Isocitrate. Citrate <=> cis-Aconitate + H2O (R01325, EC 4.2.1.3). Catalysed by aconitate hydratase: SRO_1797. Then: Isocitrate <=> cis-Aconitate + H2O (R01900, EC 4.2.1.3). Catalysed by aconitate hydratase: SRO_1797. Alternatively: Citrate <=> Isocitrate (R01324, EC 4.2.1.3). Catalysed by aconitate hydratase: SRO_1797.
3) Isocitrate => 2-Oxoglutarate. Isocitrate + NADP+ <=> Oxalosuccinate + NADPH + H+ (R01899, EC 1.1.1.42). Catalysed by isocitrate dehydrogenase: SRO_1051. Then: Oxalosuccinate <=> 2-Oxoglutarate + CO2 (R00268, EC 1.1.1.42). Catalysed by isocitrate dehydrogenase: SRO_1051. Alternatively: Isocitrate + NADP+ <=> 2-Oxoglutarate + CO2 + NADPH + H+ (R00267, EC 1.1.1.42). Catalysed by isocitrate dehydrogenase: SRO_1051.
4) 2-Oxoglutarate + Enzyme N6-(lipoyl)lysine => [Dihydrolipoyllysine-residue succinyltransferase] S-succinyldihydrolipoyllysine. 2-Oxoglutarate + Thiamin diphosphate <=> 3-Carboxy-1-hydroxypropyl-ThPP + CO2 (R00621, EC 1.2.4.2). Catalysed by multifunctional 2-oxoglutarate metabolism enzyme: SRO_2546. Then: 3-Carboxy-1-hydroxypropyl-ThPP + Enzyme N6-(lipoyl)lysine <=> [Dihydrolipoyllysine-residue succinyltransferase] S-succinyldihydrolipoyllysine + Thiamin diphosphate (R03316, EC 1.2.4.2). Catalysed by multifunctional 2-oxoglutarate metabolism enzyme: SRO_2546. Alternatively: 2-Oxoglutarate + Enzyme N6-(lipoyl)lysine <=> [Dihydrolipoyllysine-residue succinyltransferase] S-succinyldihydrolipoyllysine + CO2 (R01700, EC 1.2.4.2). Catalysed by multifunctional 2-oxoglutarate metabolism enzyme: SRO_2546.
5) [Dihydrolipoyllysine-residue succinyltransferase] S-succinyldihydrolipoyllysine => Succinyl-CoA + Enzyme N6-(dihydrolipoyl)lysine. Succinyl-CoA + Enzyme N6-(dihydrolipoyl)lysine <=> CoA + [Dihydrolipoyllysine-residue succinyltransferase] S-succinyldihydrolipoyllysine (R02570, EC 2.3.1.61). Catalysed by multifunctional 2-oxoglutarate metabolism enzyme: SRO_2546.
6) Enzyme N6-(dihydrolipoyl)lysine => Enzyme N6-(lipoyl)lysine. Enzyme N6-(dihydrolipoyl)lysine + NAD+ <=> Enzyme N6-(lipoyl)lysine + NADH + H+ (R07618, EC 1.8.1.4). Catalysed by dihydrolipoyl dehydrogenase: SRO_1726, SRO_5281.
  Alternative to steps 4-5: 2-Oxoglutarate <=> Succinyl-CoA. 2 Reduced ferredoxin + Succinyl-CoA + CO2 + 2 H+ <=> 2 Oxidized ferredoxin + 2-Oxoglutarate + CoA (R01197, EC 1.2.7.11, 1.2.7.3). Catalysed by 2-oxoglutarate/2-oxoacid ferredoxin oxidoreductase subunit alpha: SRO_3117, SRO_3368; 2-oxoglutarate/2-oxoacid ferredoxin oxidoreductase subunit beta: SRO_3118, SRO_3367.
7) Succinyl-CoA <=> Succinate. ATP + Succinate + CoA <=> ADP + Orthophosphate + Succinyl-CoA (R00405, EC 6.2.1.5). Catalysed by succinyl-CoA synthetase alpha subunit: SRO_2941; succinyl-CoA synthetase beta subunit: SRO_2942.
8) Succinate <=> Fumarate. Quinone + Succinate <=> Hydroquinone + Fumarate (R02164, EC 1.3.5.1). Catalysed by succinate dehydrogenase flavoprotein subunit: SRO_0899, SRO_2715, SRO_2900; succinate dehydrogenase iron-sulfur subunit: SRO_0898, SRO_2716, SRO_2901; succinate dehydrogenase cytochrome b subunit: SRO_0900, SRO_2898; succinate dehydrogenase membrane anchor subunit: SRO_2899.
9) Fumarate <=> (S)-Malate. (S)-Malate <=> Fumarate + H2O (R01082, EC 4.2.1.2). Catalysed by fumarate hydratase, class I: SRO_2743; fumarate hydratase, class II: SRO_2744.
10) (S)-Malate <=> Oxaloacetate. (S)-Malate + NAD+ <=> Oxaloacetate + NADH + H+ (R00342, EC 1.1.1.37). Catalysed by malate dehydrogenase: SRO_2928.

Methylcitrate cycle (module M00982, complete in this genome):
1) Oxaloacetate + Propanoyl-CoA <=> 2-Methylcitrate. 2-Methylcitrate + CoA <=> Propanoyl-CoA + Oxaloacetate + H2O (R00931, EC 2.3.3.5). Catalysed by 2-methylcitrate synthase: SRO_1016.
2) 2-Methylcitrate => 2-Methyl-trans-aconitate. Reaction R11263. No gene is listed for this step.
3) 2-Methyl-trans-aconitate => (Z)-But-2-ene-1,2,3-tricarboxylate. Reaction R11264. No gene is listed for this step.
  Alternative to steps 2-3: 2-Methylcitrate => (Z)-But-2-ene-1,2,3-tricarboxylate. 2-Methylcitrate <=> (Z)-But-2-ene-1,2,3-tricarboxylate + H2O (R04424, EC 4.2.1.79). Catalysed by 2-methylcitrate dehydratase: SRO_1018.
4) (Z)-But-2-ene-1,2,3-tricarboxylate <=> (2S,3R)-3-Hydroxybutane-1,2,3-tricarboxylate. (2S,3R)-3-Hydroxybutane-1,2,3-tricarboxylate <=> (Z)-But-2-ene-1,2,3-tricarboxylate + H2O (R04425, EC 4.2.1.99). Catalysed by aconitate hydratase A / 2-methylisocitrate dehydratase: SRO_1797.
5) (2S,3R)-3-Hydroxybutane-1,2,3-tricarboxylate <=> Succinate. (2S,3R)-3-Hydroxybutane-1,2,3-tricarboxylate <=> Pyruvate + Succinate (R00409, EC 4.1.3.30). Catalysed by isocitrate/methylisocitrate lyase: SRO_1011; methylisocitrate lyase: SRO_1017.
6) Succinate <=> Fumarate. Reaction R02164 (SRO_0899, SRO_2715, SRO_2900, SRO_0898, SRO_2716, SRO_2901, SRO_0900, SRO_2898, SRO_2899), as in step 8 of module M00009.
7) Fumarate <=> (S)-Malate. Reaction R01082 (SRO_2743, SRO_2744), as in step 9 of module M00009.
8) (S)-Malate <=> Oxaloacetate. Reaction R00342 (SRO_2928), as in step 10 of module M00009.

Glyoxylate cycle (module M00012, complete in this genome):
1) Acetyl-CoA + Oxaloacetate <=> Citrate. Reaction R00351 (SRO_0441, SRO_0446, SRO_1016, SRO_1993, SRO_1994, SRO_4140, SRO_4737), as in step 1 of module M00009.
2) Citrate => cis-Aconitate. Reaction R01325 (SRO_1797), as in step 2 of module M00009.
3) cis-Aconitate => Isocitrate. Reaction R01900 (SRO_1797), as in step 2 of module M00009.
4) Isocitrate => Glyoxylate. Isocitrate <=> Succinate + Glyoxylate (R00479, EC 4.1.3.1). Catalysed by isocitrate/methylisocitrate lyase: SRO_1011.
5) Acetyl-CoA + Glyoxylate <=> (S)-Malate. (S)-Malate + CoA <=> Acetyl-CoA + H2O + Glyoxylate (R00472, EC 2.3.3.9). Catalysed by malate synthase: SRO_1012, SRO_1547.
6) (S)-Malate <=> Oxaloacetate. Reaction R00342 (SRO_2928), as in step 10 of module M00009.

Glycine cleavage system (module M00621, complete in this genome):
1) Glycine + Lipoylprotein <=> [Protein]-S8-aminomethyldihydrolipoyllysine + CO2 (R03425, EC 1.4.4.2). Catalysed by glycine cleavage system P protein (glycine dehydrogenase): SRO_6112.
2) [Protein]-S8-aminomethyldihydrolipoyllysine + Tetrahydrofolate <=> Dihydrolipoylprotein + 5,10-Methylenetetrahydrofolate + Ammonia (R04125, EC 2.1.2.10). Catalysed by glycine cleavage system T protein (aminomethyltransferase): SRO_2365.
3) Dihydrolipoylprotein => Lipoylprotein. Dihydrolipoylprotein + NAD+ <=> Lipoylprotein + NADH + H+ (R03815, EC 1.8.1.4). Catalysed by dihydrolipoyl dehydrogenase: SRO_1726, SRO_5281.
4) From the substrate of step 2: Glycine + Tetrahydrofolate => Ammonia + 5,10-Methylenetetrahydrofolate. Glycine + Tetrahydrofolate + NAD+ <=> 5,10-Methylenetetrahydrofolate + Ammonia + CO2 + NADH + H+ (R01221, EC 1.4.1.27). Catalysed by glycine cleavage system P protein (glycine dehydrogenase): SRO_6112; dihydrolipoyl dehydrogenase: SRO_1726, SRO_5281; glycine cleavage system T protein (aminomethyltransferase): SRO_2365; glycine cleavage system H protein: SRO_6127.

Serine biosynthesis, glycerate-3P => serine (module M00020, complete in this genome):
1) 3-Phospho-D-glycerate => 3-Phosphonooxypyruvate. 3-Phospho-D-glycerate + NAD+ <=> 3-Phosphonooxypyruvate + NADH + H+ (R01513, EC 1.1.1.95). Catalysed by D-3-phosphoglycerate dehydrogenase / 2-oxoglutarate reductase: SRO_1601, SRO_2316, SRO_3365, SRO_4817.
2) 3-Phosphonooxypyruvate => O-Phospho-L-serine. O-Phospho-L-serine + 2-Oxoglutarate <=> 3-Phosphonooxypyruvate + L-Glutamate (R04173, EC 2.6.1.52). Catalysed by phosphoserine aminotransferase: SRO_4125.
3) O-Phospho-L-serine => L-Serine. O-Phospho-L-serine + H2O <=> L-Serine + Orthophosphate (R00582, EC 3.1.3.3). Catalysed by phosphoserine phosphatase: SRO_5661.

Propanoyl-CoA metabolism, propanoyl-CoA => succinyl-CoA (module M00741, complete in this genome):
1) Propanoyl-CoA => (S)-Methylmalonyl-CoA. ATP + Propanoyl-CoA + HCO3- <=> ADP + Orthophosphate + (S)-Methylmalonyl-CoA (R01859, EC 6.4.1.3). Catalysed by acetyl-CoA/propionyl-CoA/long-chain acyl-CoA carboxylase, biotin carboxylase, biotin carboxyl carrier protein: SRO_2839; propionyl-CoA/long-chain acyl-CoA carboxylase carboxyl transferase subunit: SRO_2834; acyl-CoA carboxylase epsilon subunit: SRO_2835.
2) (S)-Methylmalonyl-CoA => (R)-Methylmalonyl-CoA. (R)-Methylmalonyl-CoA <=> (S)-Methylmalonyl-CoA (R02765, EC 5.1.99.1). Catalysed by methylmalonyl-CoA/ethylmalonyl-CoA epimerase: SRO_2439.
3) (R)-Methylmalonyl-CoA <=> Succinyl-CoA (R00833, EC 5.4.99.2). Catalysed by methylmalonyl-CoA mutase: SRO_1879, SRO_1880; methylmalonyl-CoA mutase, N-terminal domain: SRO_2886.

Phosphate acetyltransferase-acetate kinase pathway, acetyl-CoA => acetate (module M00579, complete in this genome):
1) Acetyl-CoA <=> Acetyl phosphate. Acetyl-CoA + Orthophosphate <=> CoA + Acetyl phosphate (R00230, EC 2.3.1.8). Catalysed by phosphate acetyltransferase: SRO_2417.
2) Acetyl phosphate <=> Acetate. ATP + Acetate <=> ADP + Acetyl phosphate (R00315, EC 2.7.2.1). Catalysed by acetate kinase: SRO_2418.

Reductive pentose phosphate cycle (Calvin cycle) (module M00165, partly present):
1) CO2 + D-Ribulose 1,5-bisphosphate => 3-Phospho-D-glycerate. Reaction R00024. No gene is listed for this step.
2) 3-Phospho-D-glycerate <=> 3-Phospho-D-glyceroyl phosphate. Reaction R01512 (SRO_5534), as in step 7 of module M00001.
3) 3-Phospho-D-glyceroyl phosphate <=> D-Glyceraldehyde 3-phosphate. Reaction R01061 (SRO_5533, SRO_6792, SRO_7110), as in step 6 of module M00001.
4) D-Glyceraldehyde 3-phosphate <=> Glycerone phosphate. Reaction R01015 (SRO_5535), as in step 5 of module M00001.
5) D-Glyceraldehyde 3-phosphate + Glycerone phosphate <=> D-Fructose 1,6-bisphosphate. Reaction R01068 (SRO_3477, SRO_6501), as in step 4 of module M00001.
6) D-Fructose 1,6-bisphosphate => D-Fructose 6-phosphate. D-Fructose 1,6-bisphosphate + H2O <=> D-Fructose 6-phosphate + Orthophosphate (R00762, EC 3.1.3.11). Catalysed by fructose-1,6-bisphosphatase II: SRO_2740.
7) D-Fructose 6-phosphate + D-Glyceraldehyde 3-phosphate <=> D-Erythrose 4-phosphate + D-Xylulose 5-phosphate. Reaction R01067 (SRO_1162, SRO_1163, SRO_1273, SRO_1401, SRO_5545), as in step 8 of module M00004.
8) D-Erythrose 4-phosphate + Glycerone phosphate => Sedoheptulose 1,7-bisphosphate. Sedoheptulose 1,7-bisphosphate <=> Glycerone phosphate + D-Erythrose 4-phosphate (R01829, EC 4.1.2.13). Catalysed by fructose-bisphosphate aldolase, class II: SRO_3477, SRO_6501.
9) From the product of step 7: D-Erythrose 4-phosphate + D-Fructose 6-phosphate <=> Sedoheptulose 7-phosphate + D-Glyceraldehyde 3-phosphate. Reaction R08575 (SRO_1274, SRO_5544), as in step 7 of module M00004.
10) From the product of step 8: Sedoheptulose 1,7-bisphosphate => Sedoheptulose 7-phosphate. Reaction R01845. No gene is listed for this step.
11) Sedoheptulose 7-phosphate + D-Glyceraldehyde 3-phosphate <=> D-Ribose 5-phosphate + D-Xylulose 5-phosphate. Reaction R01641 (SRO_1162, SRO_1163, SRO_1273, SRO_1401, SRO_5545), as in step 6 of module M00004.
12) D-Ribose 5-phosphate <=> D-Ribulose 5-phosphate. Reaction R01056 (SRO_4829), as in step 5 of module M00004.
13) From the product of step 11: D-Xylulose 5-phosphate <=> D-Ribulose 5-phosphate. Reaction R01529 (SRO_6007), as in step 4 of module M00004.
14) D-Ribulose 5-phosphate => D-Ribulose 1,5-bisphosphate. Reaction R01523. No gene is listed for this step.

Reductive citrate cycle (Arnon-Buchanan cycle) (module M00173, partly present):
1) Acetyl-CoA <=> Pyruvate. 2 Reduced ferredoxin + Acetyl-CoA + CO2 + 2 H+ <=> 2 Oxidized ferredoxin + Pyruvate + CoA (R01196, EC 1.2.7.11). Catalysed by 2-oxoglutarate/2-oxoacid ferredoxin oxidoreductase subunit alpha: SRO_3117, SRO_3368; 2-oxoglutarate/2-oxoacid ferredoxin oxidoreductase subunit beta: SRO_3118, SRO_3367.
2) Pyruvate => Phosphoenolpyruvate. ATP + Pyruvate + Orthophosphate <=> AMP + Phosphoenolpyruvate + Diphosphate (R00206, EC 2.7.9.1). Catalysed by pyruvate, orthophosphate dikinase: SRO_4964.
3) Phosphoenolpyruvate => Oxaloacetate. Orthophosphate + Oxaloacetate <=> H2O + Phosphoenolpyruvate + CO2 (R00345, EC 4.1.1.31). Catalysed by phosphoenolpyruvate carboxylase: SRO_4351.
  Alternative to steps 2-3: Pyruvate => Oxaloacetate. ATP + Pyruvate + HCO3- <=> ADP + Orthophosphate + Oxaloacetate (R00344, EC 6.4.1.1). Catalysed by pyruvate carboxylase: SRO_0588.
4) Oxaloacetate <=> (S)-Malate. Reaction R00342 (SRO_2928), as in step 10 of module M00009.
5) (S)-Malate <=> Fumarate. Reaction R01082 (SRO_2743, SRO_2744), as in step 9 of module M00009.
6) Fumarate <=> Succinate. Reaction R02164 (SRO_0899, SRO_2715, SRO_2900, SRO_0898, SRO_2716, SRO_2901, SRO_0900, SRO_2898, SRO_2899), as in step 8 of module M00009.
7) Succinate <=> Succinyl-CoA. Reaction R00405 (SRO_2941, SRO_2942), as in step 7 of module M00009.
8) Succinyl-CoA <=> 2-Oxoglutarate. Reaction R01197 (SRO_3117, SRO_3368, SRO_3118, SRO_3367), as in the alternative to steps 4-5 of module M00009.
9) 2-Oxoglutarate <=> Isocitrate. Reaction R00267 (SRO_1051), as in step 3 of module M00009.
10) Isocitrate => cis-Aconitate. Reaction R01900 (SRO_1797), as in step 2 of module M00009.
11) cis-Aconitate => Citrate. Reaction R01325 (SRO_1797), as in step 2 of module M00009.
12) Citrate => (3S)-Citryl-CoA. Reaction R01322. No gene is listed for this step.
13) (3S)-Citryl-CoA => Oxaloacetate + Acetyl-CoA. Reaction R00354. No gene is listed for this step.

Semi-phosphorylative Entner-Doudoroff pathway, gluconate => glycerate-3P (module M00308, partly present):
1) D-Gluconic acid => 2-Dehydro-3-deoxy-D-gluconate. Reaction R01538. No gene is listed for this step.
2) 2-Dehydro-3-deoxy-D-gluconate => 2-Dehydro-3-deoxy-6-phospho-D-gluconate. ATP + 2-Dehydro-3-deoxy-D-gluconate <=> ADP + 2-Dehydro-3-deoxy-6-phospho-D-gluconate (R01541, EC 2.7.1.45). Catalysed by 2-dehydro-3-deoxygluconokinase: SRO_2785.
3) 2-Dehydro-3-deoxy-6-phospho-D-gluconate <=> D-Glyceraldehyde 3-phosphate + Pyruvate (R05605, EC 4.1.2.14). Catalysed by 2-dehydro-3-deoxyphosphogluconate aldolase / (4S)-4-hydroxy-2-oxoglutarate aldolase: SRO_5153.
4) D-Glyceraldehyde 3-phosphate <=> 3-Phospho-D-glyceroyl phosphate. Reaction R01061 (SRO_5533, SRO_6792, SRO_7110), as in step 6 of module M00001.
5) 3-Phospho-D-glyceroyl phosphate <=> 3-Phospho-D-glycerate. Reaction R01512 (SRO_5534), as in step 7 of module M00001.

Further reactions:
  Acetyl-CoA => Malonyl-CoA. ATP + Acetyl-CoA + HCO3- <=> ADP + Orthophosphate + Malonyl-CoA (R00742, EC 6.4.1.2). Catalysed by acetyl-CoA/propionyl-CoA/long-chain acyl-CoA carboxylase, biotin carboxylase, biotin carboxyl carrier protein: SRO_2839.
  3-Hydroxypropionyl-CoA => Propenoyl-CoA. 3-Hydroxypropionyl-CoA <=> Propenoyl-CoA + H2O (R03045, EC 4.2.1.17). Catalysed by 3-hydroxyacyl-CoA dehydrogenase / enoyl-CoA hydratase / 3-hydroxybutyryl-CoA epimerase: SRO_1231.
  Succinate semialdehyde <=> 4-Hydroxybutanoic acid. 4-Hydroxybutanoic acid + NADP+ <=> Succinate semialdehyde + H+ + NADPH (R09281, EC 1.1.1.-). Catalysed by succinate semialdehyde reductase (NADPH): SRO_1586.
  Crotonoyl-CoA <=> (S)-3-Hydroxybutanoyl-CoA. (S)-3-Hydroxybutanoyl-CoA <=> Crotonoyl-CoA + H2O (R03026, EC 4.2.1.17). Catalysed by 3-hydroxyacyl-CoA dehydrogenase / enoyl-CoA hydratase / 3-hydroxybutyryl-CoA epimerase: SRO_1231.
  (S)-3-Hydroxybutanoyl-CoA <=> Acetoacetyl-CoA. (S)-3-Hydroxybutanoyl-CoA + NAD+ <=> Acetoacetyl-CoA + NADH + H+ (R01975, EC 1.1.1.35). Catalysed by 3-hydroxyacyl-CoA dehydrogenase / enoyl-CoA hydratase / 3-hydroxybutyryl-CoA epimerase: SRO_1231.
  Acetoacetyl-CoA <=> Acetyl-CoA. 2 Acetyl-CoA <=> CoA + Acetoacetyl-CoA (R00238, EC 2.3.1.16, 2.3.1.9). Catalysed by acetyl-CoA C-acetyltransferase: SRO_1232, SRO_2438, SRO_4393, SRO_5109, SRO_5449, SRO_6658.
  Crotonoyl-CoA => (2S)-Ethylmalonyl-CoA. (2S)-Ethylmalonyl-CoA + NADP+ <=> Crotonoyl-CoA + CO2 + NADPH + H+ (R09291, EC 1.3.1.85). Catalysed by crotonyl-CoA carboxylase/reductase: SRO_7228.
  (2S)-Ethylmalonyl-CoA <=> (2R)-Ethylmalonyl-CoA (R09979, EC 5.1.99.1). Catalysed by methylmalonyl-CoA/ethylmalonyl-CoA epimerase: SRO_2439.
  (2R)-Ethylmalonyl-CoA <=> (2S)-Methylsuccinyl-CoA (R09292, EC 5.4.99.63). Catalysed by ethylmalonyl-CoA mutase: SRO_1426.
  Hydrogen peroxide => Oxygen. 2 Hydrogen peroxide <=> Oxygen + 2 H2O (R00009, EC 1.11.1.6). Catalysed by catalase: SRO_0576, SRO_0976, SRO_1633, SRO_2601.
  Glycine => L-Serine. 5,10-Methylenetetrahydrofolate + Glycine + H2O <=> Tetrahydrofolate + L-Serine (R00945, EC 2.1.2.1). Catalysed by glycine hydroxymethyltransferase: SRO_2367, SRO_2473, SRO_2913.
  (S)-Malate <=> Pyruvate. (S)-Malate + NAD+ <=> Pyruvate + CO2 + NADH + H+ (R00214, EC 1.1.1.38). Catalysed by malate dehydrogenase (oxaloacetate-decarboxylating): SRO_2551, SRO_4531.
  Acetate => Acetyl-CoA. ATP + Acetate + CoA <=> AMP + Diphosphate + Acetyl-CoA (R00235, EC 6.2.1.1). Catalysed by acetyl-CoA synthetase: SRO_1104, SRO_1639, SRO_3406.
  10-Formyltetrahydrofolate => 5,10-Methenyltetrahydrofolate. 5,10-Methenyltetrahydrofolate + H2O <=> 10-Formyltetrahydrofolate + H+ (R01655, EC 3.5.4.9). Catalysed by methylenetetrahydrofolate dehydrogenase (NADP+) / methenyltetrahydrofolate cyclohydrolase: SRO_0667, SRO_2931.
  5,10-Methenyltetrahydrofolate => 5,10-Methylenetetrahydrofolate. 5,10-Methylenetetrahydrofolate + NADP+ <=> 5,10-Methenyltetrahydrofolate + NADPH (R01220, EC 1.5.1.5). Catalysed by methylenetetrahydrofolate dehydrogenase (NADP+) / methenyltetrahydrofolate cyclohydrolase: SRO_0667, SRO_2931.
  5,10-Methylenetetrahydrofolate => 5-Methyltetrahydrofolate. 5-Methyltetrahydrofolate + NAD+ <=> 5,10-Methylenetetrahydrofolate + NADH + H+ (R07168, EC 1.5.1.54). Catalysed by methylenetetrahydrofolate reductase (NADH): SRO_1438, SRO_5356.
  Propanoyl-CoA => Propenoyl-CoA. Propanoyl-CoA + Oxygen <=> Propenoyl-CoA + Hydrogen peroxide (R12356, EC 1.3.3.6). Catalysed by acyl-CoA oxidase: SRO_2080, SRO_7361.
  3-Oxopropanoate => Acetyl-CoA. 3-Oxopropanoate + CoA + NAD+ <=> Acetyl-CoA + CO2 + NADH + H+ (R00705, EC 1.2.1.18, 1.2.1.27). Catalysed by malonate-semialdehyde dehydrogenase (acetylating) / methylmalonate-semialdehyde dehydrogenase: SRO_4747.
  3-Oxopropanoate => Acetyl-CoA. 3-Oxopropanoate + CoA + NADP+ <=> Acetyl-CoA + CO2 + NADPH + H+ (R00706, EC 1.2.1.18). Catalysed by malonate-semialdehyde dehydrogenase (acetylating) / methylmalonate-semialdehyde dehydrogenase: SRO_4747.
  O-Acetyl-L-serine + Hydrogen sulfide => L-Cysteine. O-Acetyl-L-serine + Hydrogen sulfide <=> L-Cysteine + Acetate (R00897, EC 2.5.1.47). Catalysed by cysteine synthase: SRO_6513.
  D-Ribose 5-phosphate <=> 5-Phospho-alpha-D-ribose 1-diphosphate. ATP + D-Ribose 5-phosphate <=> AMP + 5-Phospho-alpha-D-ribose 1-diphosphate (R01049, EC 2.7.6.1). Catalysed by ribose-phosphate pyrophosphokinase: SRO_0751, SRO_4355.
  2-Oxoglutarate <=> L-Glutamate. L-Glutamate + NADP+ + H2O <=> 2-Oxoglutarate + Ammonia + NADPH + H+ (R00248, EC 1.4.1.3). Catalysed by glutamate dehydrogenase (NAD(P)+): SRO_1177.
  L-Glutamate => L-threo-3-Methylaspartate. L-threo-3-Methylaspartate <=> L-Glutamate (R00262, EC 5.4.99.1). Catalysed by methylaspartate mutase sigma subunit: SRO_1517, SRO_1560, SRO_6327; methylaspartate mutase epsilon subunit: SRO_1514, SRO_1559, SRO_6326.
  Pyruvate => Acetyl-CoA. Pyruvate + CoA + NAD+ <=> Acetyl-CoA + CO2 + NADH + H+ (R00209, EC 1.2.1.104). Catalysed by pyruvate dehydrogenase E1 component: SRO_5069, SRO_5276; dihydrolipoyl dehydrogenase: SRO_1726, SRO_5281; pyruvate dehydrogenase E2 component (dihydrolipoyllysine-residue acetyltransferase): SRO_5278.
  Butanoyl-CoA => Crotonoyl-CoA. Butanoyl-CoA + FAD <=> FADH2 + Crotonoyl-CoA (R01175, EC 1.3.3.6). Catalysed by acyl-CoA oxidase: SRO_2080, SRO_7361.
  Crotonoyl-CoA => Butanoyl-CoA. Butanoyl-CoA + NADP+ <=> Crotonoyl-CoA + NADPH + H+ (R09738, EC 1.3.1.86). Catalysed by crotonyl-CoA reductase: SRO_1425.
  (S)-3-Hydroxybutanoyl-CoA <=> Acetoacetyl-CoA. (S)-3-Hydroxybutanoyl-CoA + NADP+ <=> Acetoacetyl-CoA + NADPH + H+ (R01976, EC 1.1.1.157). Catalysed by 3-hydroxybutyryl-CoA dehydrogenase: SRO_1013, SRO_1423, SRO_2452, SRO_3430, SRO_3614, SRO_5877.
  2-Oxoglutarate => Succinyl-CoA. 2-Oxoglutarate + CoA + NAD+ <=> Succinyl-CoA + CO2 + NADH + H+ (R08549, EC 1.2.1.105). Catalysed by dihydrolipoyl dehydrogenase: SRO_1726, SRO_5281; multifunctional 2-oxoglutarate metabolism enzyme: SRO_2546.
  alpha-D-Glucose 6-phosphate <=> beta-D-Fructose 6-phosphate (R02740, EC 5.3.1.9). Catalysed by glucose-6-phosphate isomerase: SRO_1277, SRO_5539.
  L-Serine => Ammonia + Pyruvate. L-Serine <=> Pyruvate + Ammonia (R00220, EC 4.3.1.17, 4.3.1.19). Catalysed by L-serine dehydratase: SRO_2368; threonine dehydratase: SRO_2807, SRO_6707.
  Formate => CO2. Formate + NAD+ <=> H+ + CO2 + NADH (R00519, EC 1.17.1.9). Catalysed by formate dehydrogenase major subunit: SRO_6800, SRO_6801; formate dehydrogenase iron-sulfur subunit: SRO_6803; formate dehydrogenase subunit gamma: SRO_5785.
  D-Gluconic acid => 6-Phospho-D-gluconate. ATP + D-Gluconic acid <=> ADP + 6-Phospho-D-gluconate (R01737, EC 2.7.1.12). Catalysed by gluconokinase: SRO_0539, SRO_5787.
  Formaldehyde => Formate. Formaldehyde + NAD+ + H2O <=> Formate + NADH + H+ (R00604, EC 1.2.1.46). Catalysed by glutathione-independent formaldehyde dehydrogenase: SRO_0776, SRO_6614.
  Formaldehyde => Formate. S-(Hydroxymethyl)glutathione + NAD+ <=> S-Formylglutathione + NADH + H+ (R06983, EC 1.1.1.284). Catalysed by S-(hydroxymethyl)glutathione dehydrogenase / alcohol dehydrogenase: SRO_5146, SRO_5763.

Modules complete in this genome:
  Serine biosynthesis, glycerate-3P => serine (M00020)
  Citrate cycle, first carbon oxidation, oxaloacetate => 2-oxoglutarate (M00010)
  Citrate cycle, second carbon oxidation, 2-oxoglutarate => oxaloacetate (M00011)
  Glyoxylate cycle (M00012)
  Glycolysis, core module involving three-carbon compounds (M00002)
  Pentose phosphate pathway (Pentose phosphate cycle) (M00004)
  PRPP biosynthesis, ribose-5P => PRPP (M00005)
  Pentose phosphate pathway, oxidative phase, glucose-6P => ribulose-5P (M00006)
  Glycolysis (Embden-Meyerhof pathway), glucose => pyruvate (M00001)
  Pentose phosphate pathway, non-oxidative phase, fructose-6P => ribose-5P (M00007)
  Citrate cycle (TCA cycle, Krebs cycle) (M00009)
  Propanoyl-CoA metabolism, propanoyl-CoA => succinyl-CoA (M00741)
  Glycine cleavage system (M00621)
  Phosphate acetyltransferase-acetate kinase pathway, acetyl-CoA => acetate (M00579)
  CAM (Crassulacean acid metabolism), dark (M00168)
  Pyruvate oxidation, pyruvate => acetyl-CoA (M00307)
  Methylcitrate cycle (M00982)
